Reactions with no subsystem in an organism or community that the file does not name
Subsystem of AalgeraePRA109 (maureencarey/paradigm), a genome-scale metabolic model of an organism or community that the file does not name. It holds 15 reactions and 1 gene.

1. Ceramide 1 hydroxylase  24C (CERH124)
   Ceramide 1 Sphinganinen C240 + H+ + NADPH + O2 → Ceramide 2 Phytosphingosinen C240 + H2O + NADP+  (cytoplasm)
   Genes: H311_02676-t26_1-p1

2. Ceramide 1 hydroxylase  26C (CERH126)
   Ceramide 1 Sphinganinen C260 + H+ + NADPH + O2 → Ceramide 2 Phytosphingosinen C260 + H2O + NADP+  (cytoplasm)
   Genes: H311_02676-t26_1-p1

3. generic_biomass
   0.1364 L-Alanine [cytoplasm] + 0.1349 L-Arginine [cytoplasm] + 0.6245 L-Asparagine [cytoplasm] + 0.2994 L-Aspartate [cytoplasm] + 60.01 ATP [cytoplasm] + 0.0674 L-Cysteine [cytoplasm] + 0.1353 L-Glutamine [cytoplasm] + 0.3505 L-Glutamate [cytoplasm] + 0.1827 Glycine [cytoplasm] + 0.1063 L-Histidine [cytoplasm] + 0.3566 L-Isoleucine [cytoplasm] + 0.3405 L-Leucine [cytoplasm] + 0.5124 L-Lysine [cytoplasm] + 0.1019 L-Methionine [cytoplasm] + 0.1823 L-Phenylalanine [cytoplasm] + 0.1085 L-Proline [cytoplasm] + 0.3055 L-Serine [cytoplasm] + 0.2045 L-Threonine [cytoplasm] + 0.02095 L-Tryptophan [cytoplasm] + 0.1379 L-Tyrosine [cytoplasm] + 0.203 L-Valine [cytoplasm] → 59.81 ADP [cytoplasm] + biomass [cytosol] + 59.81 H+ [cytoplasm] + 59.806 Phosphate [cytoplasm]

4. protein aggregate reaction for biomass (protein_bm)
   0.1364 L-Alanyl-tRNA(Ala) [cytoplasm] + 0.1349 L-Arginyl-tRNA(Arg) [cytoplasm] + 0.6245 L-Asparaginyl-tRNA(Asn) [cytoplasm] + 0.2994 L-Aspartyl-tRNA(Asp) [cytoplasm] + 0.0674 L-Cysteinyl-tRNA(Cys) [cytoplasm] + 0.1 N Formylmethionyl tRNA [cytosol] + 0.1353 L-Glutaminyl-tRNA(Gln) [cytoplasm] + 0.3505 L-Glutamyl-tRNA(Glu) [cytoplasm] + 0.1827 Glycyl-tRNA(Gly) [cytoplasm] + 0.1063 L-Histidyl-tRNA(His) [cytoplasm] + 0.3566 L-Isoleucyl-tRNA(Ile) [cytoplasm] + 0.3405 L-Leucyl-tRNA(Leu) [cytoplasm] + 0.5124 L-Lysine-tRNA (Lys) [cytoplasm] + 0.1019 L-Methionyl-tRNA (Met) [cytoplasm] + 0.1823 L-Phenylalanyl-tRNA(Phe) [cytoplasm] + 0.1085 protrna [cytosol] + 0.3055 L-Seryl-tRNA(Ser) [cytoplasm] + 0.2045 L-Threonyl-tRNA(Thr) [cytoplasm] + 0.02095 L-Tryptophanyl-tRNA(Trp) [cytoplasm] + 0.1379 L-Tyrosyl-tRNA(Tyr) [cytoplasm] + 0.203 L-Valyl-tRNA(Val) [cytoplasm] → protein [cytosol]

5. dgl_prod1
   diacylglycerols (total) → diacyl - phosphatidylglycerol (total)  (cytosol)

6. lipid aggregate reaction for biomass (lipid_bm)
   diacyl - phosphatidylglycerol (total) → lipid  (cytosol)

7. dgl_prod4
   1 2 Diacyl sn glycerol ditetradec 7 enoyl n C141 → diacyl - phosphatidylglycerol (total)  (cytosol)

8. dgl_prod7
   1 2 Diacyl sn glycerol dioctadecanoyl n C180 → diacyl - phosphatidylglycerol (total)  (cytosol)

9. dgl_prod5
   1 2 Diacyl sn glycerol dihexadecanoyl n C160 → diacyl - phosphatidylglycerol (total)  (cytosol)

10. dgl_prod2
   1 2 Diacyl sn glycerol didodecanoyl n C120 → diacyl - phosphatidylglycerol (total)  (cytosol)

11. dgl_prod8
   1 2 Diacyl sn glycerol dioctadec 11 enoyl n C181 → diacyl - phosphatidylglycerol (total)  (cytosol)

12. dgl_prod3
   1 2 Diacyl sn glycerol ditetradecanoyl n C140 → diacyl - phosphatidylglycerol (total)  (cytosol)

13. dgl_prod6
   1 2 Diacyl sn glycerol dihexadec 9 enoyl n C161 → diacyl - phosphatidylglycerol (total)  (cytosol)

14. lipid2
   Rtotalcoa c ⇌ Decanoyl-CoA (n-C10:0CoA) + Dodecanoyl-CoA (n-C12:0CoA) + Hexadecenoyl-CoA (n-C16:1CoA) + Hexanoyl-CoA (n-C6:0CoA) + Octanoyl-CoA (n-C8:0CoA) + Octadecenoyl-CoA (n-C18:1CoA) + Palmitoyl-CoA (n-C16:0CoA) + Stearoyl-CoA (n-C18:0CoA) + Tetradecanoyl-CoA (n-C14:0CoA) + Tetradecenoyl-CoA (n-C14:1CoA)  (cytoplasm)

15. lipid1
   Rtotal c ⇌ Decanoate (n-C10:0) + Dodecanoate (n-C12:0) + Hexadecanoate (n-C16:0) + Hexadecenoate (n-C16:1) + Hexanoate (n-C6:0) + Octadecanoate (n-C18:0) + Octadecenoate (n-C18:1) + Octanoate (n-C8:0) + Tetradecanoate (n-C14:0) + Tetradecenoate (n-C14:1)  (cytoplasm)